Alanine and aspartate metabolism in Eubacterium siraeum 70/3
Subsystem of AGORA 1.03 Eubacterium siraeum 70/3, a genome-scale metabolic model of Eubacterium siraeum 70/3. It holds 8 reactions and 13 genes.

1. Alanine Racemase (ALAR), EC 5.1.1.1
   L-alanine <=> D-alanine  (cytosol)
   Genes: 657319.3.peg.1643

2. D-alanine--D-alanine ligase (EC 6.3.2.4) (ALAALA)
   2 D-alanine + ATP => ADP + D-Alanyl-D-alanine + H+ + phosphate  (cytosol)
   Genes: 657319.3.peg.178 or 657319.3.peg.711 or 657319.3.peg.968

3. Argininosuccinate Lyase (ARGSL), EC 4.3.2.1
   N(omega)-(L-Arginino)succinate <=> L-argininium(1+) + Fumarate  (cytosol)
   Genes: 657319.3.peg.1933 or 657319.3.peg.602

4. argininosuccinate synthase, reversible (ARGSSr)
   L-aspartate(1-) + ATP + L-citrulline <=> AMP + N(omega)-(L-Arginino)succinate + H+ + Diphosphate  (cytosol)
   Genes: 657319.3.peg.1934

5. Asparagine Synthase (Glutamine-Hydrolysing) (ASNS1), EC 6.3.5.4
   L-aspartate(1-) + ATP + L-glutamine + H2O => AMP + L-asparagine + L-glutamate(1-) + H+ + Diphosphate  (cytosol)
   Genes: 657319.3.peg.2338 and 657319.3.peg.2339

6. L-Asparagine Amidohydrolase / Cyanoamino Acid Metabolism / Nitrogen Metabolism Ec:3.5.1.1 Ec:3.5.1.38 (r0127)
   L-asparagine + H2O => L-aspartate(1-) + Ammonium  (cytosol)
   Genes: 657319.3.peg.238

7. L-aspartase (ASPT), EC 4.3.1.1
   L-aspartate(1-) => Fumarate + Ammonium  (cytosol)
   Genes: 657319.3.peg.43

8. Aspartate Transaminase (ASPTA), EC 2.6.1.1
   2-Oxoglutarate + L-aspartate(1-) <=> L-glutamate(1-) + Oxaloacetate  (cytosol)
   Genes: 657319.3.peg.1865 or 657319.3.peg.47

Genes: 657319.3.peg.178, 657319.3.peg.711, 657319.3.peg.968, 657319.3.peg.1643, 657319.3.peg.1933, 657319.3.peg.602, 657319.3.peg.1934, 657319.3.peg.2338, 657319.3.peg.2339, 657319.3.peg.43, 657319.3.peg.1865, 657319.3.peg.47, 657319.3.peg.238